Reactions with no subsystem in an organism or community that the file does not name (part 1 of 2)
Subsystem of E_coli_KTE31_388739.3_gf_NN (MGXlab/DNNGIOR), a genome-scale metabolic model of an organism or community that the file does not name. It holds 275 reactions.

1. 3-hydroxyacyl-[acyl-carrier-protein] dehydratase (n-C14:1) (rxn07977_c0), EC 4.2.1.61
   (R)-3-hydroxy-cis-myristol-7-eoyl-[acyl-carrier protein] ⇌ trans-3-cis-7-myristoleoyl-[acyl-carrier protein] + H2O  (cytosol)

2. 3-hydroxyacyl-[acyl-carrier-protein] dehydratase (n-C16:1) (rxn07978_c0), EC 4.2.1.61
   (R)-3-hydroxy-cis-palm-9-eoyl-[acyl-carrier protein] ⇌ trans-3-cis-9-palmitoleoyl-[acyl-carrier protein] + H2O  (cytosol)

3. murein D,D-endopeptidase (murein4px4px4p) (periplasm) (rxn08898_c0)
   three disacharide linked murein units (tetrapeptide crosslinked tetrapeptide (A2pm->D-ala) & tetrapeptide corsslinked tetrapeptide (A2pm->D-ala)) (middle of chain) + H2O ⇌ three disacharide linked murein units (tetrapeptide crosslinked tetrapeptide (A2pm->D-ala), one uncrosslinked tetrapaptide) (middle of chain)  (cytosol)

4. RXN0-5181 (rxn30984_c0)
   6 Amylose + H2O ⇌ Maltohexaose  (cytosol)

5. alpha-amylase (rxn08024_c0)
   Amylose ⇌ Maltohexaose  (cytosol)

6. Lysophospholipase L2 (2-acylglycerophosphotidate, n-C14:1) (rxn08819_c0), EC 3.1.1.5
   2-tetradec-7-enoyl-sn-glycerol 3-phosphate + H2O → Glycerol-3-phosphate + tetradecenoate + 2 H+  (cytosol)

7. Lysophospholipase L2 (2-acylglycerophosphotidate, n-C14:0) (rxn08818_c0), EC 3.1.1.5
   2-tetradecanoyl-sn-glycerol 3-phosphate + H2O ⇌ Myristic acid + 2 H+ + Glycerol-3-phosphate  (cytosol)

8. Lysophospholipase L2 (2-acylglycerophosphotidate, n-C16:1) (rxn08821_c0), EC 3.1.1.5
   2-hexadec-9-enoyl-sn-glycerol 3-phosphate + H2O ⇌ hexadecenoate + 2 H+ + Glycerol-3-phosphate  (cytosol)

9. glycerol-3-phosphate dehydrogenase (menaquinone-8) (rxn08557_c0), EC 1.1.99.5
   Menaquinone 8 + Glycerol-3-phosphate → Menaquinol 8 + Glycerone-phosphate  (cytosol)

10. Glycerone phosphate phosphohydrolase (alkaline optimum) (rxn00743_c0), EC 3.1.3.1, 3.1.3.2
   H2O + Glycerone-phosphate → Glycerone + Phosphate  (cytosol)

11. S-adenosylmethione:2-demthylmenaquinone methyltransferase (menaquinone 8) (rxn10851_c0)
   S-Adenosyl-L-methionine + H+ + 2-Demethylmenaquinone 8 ⇌ S-Adenosyl-homocysteine + Menaquinol 8  (cytosol)

12. S-adenosylmethione:2-demthylmenaquinone methyltransferase (menaquinone 7) (rxn13661_c0)
   S-Adenosyl-homocysteine + H+ + Menaquinone 7 → S-Adenosyl-L-methionine + 2dmmq7  (cytosol)

13. acyl-CoA:malonyl-CoA C-acyltransferase (decarboxylating, oxoacyl- (rxn05017_c0), EC 2.3.1.161
   8 Malonyl-CoA + 11 NADPH + S-Adenosyl-L-methionine + Acetyl-CoA + 10 H+ ⇌ Dihydromonacolin L  (cytosol)

14. bio1
   0.00280616 Siroheme + 0.0250106 core oligosaccharide lipid A + 0.0311453 Stearoylcardiolipin (B. subtilis) + 0.00280616 Cl- + 0.00280616 Calomide + 0.00280616 Heme + 0.00280616 Fe2+ + 0.00280616 FMN + 0.00280616 Spermidine + 0.0311453 phosphatidylethanolamine dioctadecanoyl + 0.0311453 Phosphatidylglycerol dioctadecanoyl + DNA replication + 0.00280616 Zn2+ + 0.246697 L-Arginine + Protein biosynthesis + 0.375389 L-Leucine + 0.00280616 Cu2+ + 0.00280616 2-Demethylmenaquinone 8 + 0.241799 L-Isoleucine + 0.00280616 5-Methyltetrahydrofolate + 0.154519 L-Phenylalanine + RNA transcription + 0.00280616 Putrescine + 0.200831 L-Asparagine + 0.352233 L-Valine + 0.0472019 L-Tryptophan + 0.0162769 dGTP + 0.00280616 fe3 + 0.0761465 L-Cysteine + 0.00280616 TPP + 0.0792636 L-Histidine + 0.00280616 K+ + 0.285438 L-Lysine + 0.00280616 Mg + 0.00280616 Ca2+ + 0.00280616 Tetrahydrofolate + 0.00280616 Ubiquinone-8 + 0.0250106 Peptidoglycan polymer (n subunits) + 0.00280616 Menaquinone 8 + 0.00280616 Riboflavin + 0.00280616 NAD + 40.1102 ATP + 0.219088 L-Glutamate + 0.0908319 UTP + 0.00280616 CoA + 0.00280616 Sulfate + 0.427934 L-Alanine + 0.00280616 Mn2+ + 0.211073 L-Threonine + 0.00280616 10-Formyltetrahydrofolate + 0.00280616 Pyridoxal phosphate + 0.00280616 BIOT + 0.00280616 ACP + 0.00280616 S-Adenosyl-L-methionine + 0.0157642 TTP + 0.135407 GTP + 0.00280616 GSH + 0.00280616 Co2+ + 0.200831 L-Aspartate + 0.184355 L-Proline + 0.0841036 CTP + 0.219088 L-Glutamine + 0.00280616 NADP + 0.50987 Glycine + 0.0162769 dCTP + 0.127801 L-Methionine + 0.00280616 UDP-N-acetylglucosamine + 0.0157642 dATP + 0.0250106 Bactoprenyl diphosphate + 0.120677 L-Tyrosine + 35.5403 H2O + 0.00280616 FAD + 0.179456 L-Serine → Biomass + 0.00280616 apo-ACP + 0.00280616 Dimethylbenzimidazole + 0.00280616 Cobinamide + 40 ADP + 40 H+ + 0.4846 PPi + 39.9972 Phosphate + 0.0250106 Peptidoglycan polymer (n-1 subunits)  (cytosol)

15. Nicotinate-nucleotide:dimethylbenzimidazole (rxn01272_c0)
   Dimethylbenzimidazole → Riboflavin  (cytosol)

16. dimethylbenzimidazole-riboflavin conversion (rxn35472_c0)
   H2O + 3 O2 + NH3 + Nicotinate ribonucleotide + Dimethylbenzimidazole → Phosphate + 3 Formate + 5 H+ + Riboflavin  (cytosol)

17. 4-amino-2-methyl-5-phosphomethylpyrimidine synthetase (rxn08131_c0)
   H2O + NAD + AIR ⇌ NADH + 2 Formate + 4 H+ + 4-Amino-5-phosphomethyl-2-methylpyrimidine  (cytosol)

18. Peptidoglycan subunit synthesis (rxn10199_c0)
   Peptidoglycan polymer (n-1 subunits) + Undecaprenyl-diphospho-N-acetylmuramoyl--N-acetylglucosamine-L-ala-D-glu-meso-2-6-diaminopimeloyl-D-ala-D-ala ⇌ Peptidoglycan polymer (n subunits) + Bactoprenyl diphosphate  (cytosol)

19. S-adenosyl-L-methione:demethylmenaquinone methyltransferase (rxn48572_c0), EC 2.1.1.163
   2dmmq7 + S-Adenosyl-L-methionine + H+ → S-Adenosyl-homocysteine + Menaquinone 8  (cytosol)

20. L-Lactate dehydrogenase (menaquinone) (rxn08793_c0), EC 1.1.2.3
   L-Lactate + Menaquinone 8 → Pyruvate + Menaquinol 8  (cytosol)

21. CTP:pyruvate O2-phosphotransferase (rxn00411_c0), EC 2.7.1.40
   Pyruvate + CTP ⇌ Phosphoenolpyruvate + CDP + H+  (cytosol)

22. UTP:pyruvate O2-phosphotransferase (rxn00460_c0), EC 2.7.1.40
   UTP + Pyruvate → UDP + Phosphoenolpyruvate + H+  (cytosol)

23. Glycolate oxidase (rxn08656_c0)
   Glyoxalate + Menaquinol 8 → Glycolate + Menaquinone 8  (cytosol)

24. Glycolate oxidase (rxn08655_c0)
   Glycolate + Ubiquinone-8 ⇌ Glyoxalate + Ubiquinol-8  (cytosol)

25. aldehyde dehydrogenase (glyoxylate, NAD) (rxn05734_c0)
   H2O + NAD + Glyoxalate ⇌ Oxalate + NADH + 2 H+  (cytosol)

26. RXN-13329 (rxn23589_c0)
   NH3 + Glyoxalate → H2O + Iminoglycine  (cytosol)

27. Glycolate oxidase (rxn08657_c0)
   Glycolate + 2-Demethylmenaquinone 8 → Glyoxalate + 2-Demethylmenaquinol 8  (cytosol)

28. fumarate reductase (rxn08528_c0), EC 1.3.99.1
   2-Demethylmenaquinol 8 + Fumarate ⇌ 2-Demethylmenaquinone 8 + Succinate  (cytosol)

29. O-Succinyl-L-homoserine succinate-lyase (adding cysteine) (rxn01816_c0), EC 2.5.1.48
   Succinate + H+ + Cystathionine ⇌ L-Cysteine + O-Succinyl-L-homoserine  (cytosol)

30. Gly-Cys aminopeptidase (rxn12844_c0), EC 3.4.11.2
   Gly-Cys + H2O ⇌ Glycine + L-Cysteine  (cytosol)

31. Gly-Leu aminopeptidase (rxn12845_c0), EC 3.4.11.2
   Gly-Leu + H2O ⇌ Glycine + L-Leucine  (cytosol)

32. aminopeptidase (rxn12645_c0)
   gly-asn-L + H2O ⇌ Glycine + L-Asparagine  (cytosol)

33. Amioacid_synthesis_c (rxn31586_c0)
   0.378 L-Glutamate + 0.74 Glycine + 0.624 L-Alanine + 0.38 L-Lysine + 0.417 L-Aspartate + 0.319 L-Arginine + 0.529 L-Serine + 0.372 L-Methionine + 0.272 L-Tryptophan + 0.336 L-Phenylalanine + 0.307 L-Tyrosine + 0.423 L-Leucine + 0.358 L-Histidine + 0.483 L-Proline + 0.474 L-Valine + 0.467 L-Threonine + 0.423 L-Isoleucine + 0.231 L-Cystine ⇌ Amino acid  (cytosol)

34. Nitrogenous_compound_synthesis_c (rxn31598_c0)
   6.799 Protein + 0.781 Amino acid + 0.061 Nucleic_acids ⇌ Nitrogenous compounds  (cytosol)

35. Nitrogenous compounds,NADH:oxygen oxidoreductase (3-hydroxylating, (rxn00110_c0), EC 1.14.13.35
   NADH + O2 + Nitrogenous compounds ⇌ Carboxylic acid + NAD + NH3  (cytosol)

36. 2-Lysophosphatidylcholine acylhydrolase (rxn05962_c0), EC 3.1.1.5
   2 H2O + Lecithin ⇌ 2 Carboxylic acid + 2 H+ + Glycerophosphocholine  (cytosol)

37. Gly-Phe aminopeptidase (rxn12846_c0), EC 3.4.11.2
   Gly-Phe + H2O ⇌ L-Phenylalanine + Glycine  (cytosol)

38. Protein_synthesis_c (rxn31601_c0)
   1.527 L-Glutamate + 0.044 Glycine + 1.153 L-Alanine + 5.7e-05 L-Lysine + 0.414 L-Aspartate + 0.096 L-Arginine + 0.612 L-Serine + 0.123 L-Methionine + 0.004 L-Tryptophan + 0.313 L-Phenylalanine + 0.244 L-Tyrosine + 1.509 L-Leucine + 0.091 L-Histidine + 0.762 L-Proline + 0.249 L-Valine + 0.175 L-Threonine + 0.464 L-Isoleucine + 0.031 L-Cystine ⇌ Protein  (cytosol)

39. Protein synthesis (B. subtilis) (rxn05296_c0)
   0.4928 L-Glutamate + 0.7723 Glycine + 0.5051 L-Alanine + 0.6114 L-Lysine + 0.2801 L-Aspartate + 0.3653 L-Arginine + 0.4928 L-Glutamine + 0.4091 L-Serine + 0.2145 L-Methionine + 0.1028 L-Tryptophan + 0.3329 L-Phenylalanine + 0.2097 L-Tyrosine + 0.1073 L-Cysteine + 0.6555 L-Leucine + 0.1546 L-Histidine + 0.3041 L-Proline + 0.2801 L-Asparagine + 0.5807 L-Valine + 0.3526 L-Threonine + 0.5107 L-Isoleucine ⇌ Protein  (cytosol)

40. aminopeptidase (rxn12634_c0)
   gly-glu-L + H2O ⇌ L-Glutamate + Glycine  (cytosol)

41. (5-Glutamyl)-peptide:amino-acid 5-glutamyltransferase (rxn02792_c0), EC 2.3.2.2
   L-3-Cyanoalanine + L-Glutamate + H+ → gamma-Glutamyl-3-aminopropiononitrile + H2O + CO2  (cytosol)

42. 10-Formyltetrahydrofolate:L-glutamate ligase (ADP-forming) (rxn01210_c0), EC 6.3.2.12, 6.3.2.17
   10-Formyltetrahydrofolate + ATP + L-Glutamate → 10-Formyl-THF-L-glutamate + ADP + Phosphate + H+  (cytosol)

43. aminopeptidase (rxn12641_c0), EC 3.4.13.18
   L-alanylglycine + H2O ⇌ Glycine + L-Alanine  (cytosol)

44. aminopeptidase (rxn12635_c0), EC 3.4.13.18
   Gly-Met + H2O ⇌ Glycine + L-Methionine  (cytosol)

45. aminopeptidase (rxn12646_c0), EC 3.4.13.18
   Gly-Gln + H2O ⇌ Glycine + L-Glutamine  (cytosol)

46. rxn03539 (rxn03539_c0), EC 6.3.5.9
   2 L-Glutamine + Hydrogenobyrinate + 2 H2O + 2 ATP ⇌ Hydrogenobyrinate diamide + 2 Phosphate  (cytosol)

47. aminopeptidase (rxn12636_c0)
   met-L-ala-L + H2O + H+ ⇌ L-Alanine + L-Methionine  (cytosol)

48. aminopeptidase (rxn12633_c0), EC 3.4.13.18
   ala-L-asp-L + H2O ⇌ L-Alanine + L-Aspartate  (cytosol)

49. aminopeptidase (rxn12642_c0), EC 3.4.13.18
   Ala-His + H2O ⇌ L-Alanine + L-Histidine  (cytosol)

50. aminopeptidase (rxn12644_c0)
   ala-L-Thr-L + H2O ⇌ L-Threonine + L-Alanine  (cytosol)

51. L-methionine-S-oxide reductase (rxn08918_c0), EC 1.8.4.5
   L-Methionine Sulfoxide + trdrd ⇌ H2O + L-Methionine + trdox  (cytosol)

52. peptide-methionine:thioredoxin-disulfide S-oxidoreductase (rxn07438_c0), EC 1.8.4.12
   Peptide-L-methionine + H2O + trdox ⇌ Peptide-L-methionine (R)-S-oxide + trdrd  (cytosol)

53. hydrogen peroxide reductase (thioredoxin) (rxn09296_c0), EC 1.11.1.-
   trdrd + H2O2 → trdox + 2 H2O  (cytosol)

54. APSPTi (rxn05256_c0), EC 1.8.4.10
   APS + trdrd → AMP + H+ + Sulfite + trdox  (cytosol)

55. rxn45894_c0, EC 2.8.1.3
   2 GSH + H2S2O3 ⇌ H+ + Sulfite + H2S  (cytosol)

56. cysteine synthase (Thiosulfate) (rxn05733_c0), EC 2.5.1.47, 2.5.1.49
   H2S2O3 + trdrd + O-Acetyl-L-serine → Sulfite + trdox + Acetate + H+ + L-Cysteine  (cytosol)

57. L-phenylalanine,tetrahydrobiopterin:oxygen (rxn04989_c0), EC 1.14.16.1
   Tetrahydrobiopterin + O2 + L-Phenylalanine → L-Tyrosine + 4a-Hydroxytetrahydrobiopterin  (cytosol)

58. 4a-hydroxytetrahydrobiopterin hydro-lyase (rxn03236_c0), EC 4.2.1.96
   4a-Hydroxytetrahydrobiopterin ⇌ Dihydrobiopterin + H2O  (cytosol)

59. isoheptadecanoyl-CDPdiacylglycerol:sn-glycerol-3-phosphate 3-phosphatidyltransferase (rxn10259_c0), EC 2.7.8.5
   CDP-1,2-diisoheptadecanoylglycerol + Glycerol-3-phosphate ⇌ Diisoheptadecanoylphosphatidylglycerophosphate + CMP  (cytosol)

60. Lysophospholipase L1 (2-acylglycerophosphotidate, n-C18:1) (periplasm) (rxn08802_c0), EC 3.1.1.5
   1-octadec-11-enoyl-sn-glycerol 3-phosphate + H2O ⇌ octadecenoate + 2 H+ + Glycerol-3-phosphate  (cytosol)

61. Lysophospholipase L2 (2-acylglycerophosphotidate, n-C12:0) (rxn08817_c0), EC 3.1.1.5
   2-dodecanoyl-sn-glycerol 3-phosphate + H2O ⇌ ddca + 2 H+ + Glycerol-3-phosphate  (cytosol)

62. Lysophospholipase L2 (2-acylglycerophosphotidate, n-C16:0) (rxn08820_c0), EC 3.1.1.5
   2-hexadecanoyl-sn-glycerol 3-phosphate + H2O ⇌ Palmitate + 2 H+ + Glycerol-3-phosphate  (cytosol)

63. Lysophospholipase L1 (2-acylglycerophosphotidate, n-C16:0) (periplasm) (rxn08799_c0), EC 3.1.1.5
   1-hexadecanoyl-sn-glycerol 3-phosphate + H2O ⇌ 2 H+ + Glycerol-3-phosphate + Palmitate  (cytosol)

64. Lysophospholipase L1 (2-acylglycerophosphotidate, n-C16:1) (periplasm) (rxn08800_c0), EC 3.1.1.5
   1-hexadec-9-enoyl-sn-glycerol 3-phosphate + H2O ⇌ 2 H+ + Glycerol-3-phosphate + hexadecenoate  (cytosol)

65. Phosphatidylglycerol synthase (n-C16:1) (rxn09112_c0), EC 2.7.8.5
   Glycerol-3-phosphate + CDP-1,2-dihexadec-9-enoylglycerol ⇌ CMP + Phosphatidylglycerophosphate dihexadec-9-enoyl  (cytosol)

66. phosphatidylglycerol phosphate phosphatase (n-C16:1) (rxn09105_c0), EC 3.1.3.27
   Phosphatidylglycerophosphate dihexadec-9-enoyl + H2O → Phosphatidylglycerol dihexadec-9-enoyl + Phosphate + H+  (cytosol)

67. anteisoheptadecanoyl-CDPdiacylglycerol:sn-glycerol-3-phosphate 3-phosphatidyltransferase (rxn10260_c0), EC 2.7.8.5
   Glycerol-3-phosphate + CDP-1,2-dianteisoheptadecanoylglycerol ⇌ Dianteisoheptadecanoylphosphatidylglycerophosphate + CMP  (cytosol)

68. anteisoheptadecanoyl-Phosphatidylglycerophosphate phosphohydrolase (rxn10266_c0), EC 3.1.3.27
   Dianteisoheptadecanoylphosphatidylglycerophosphate + H2O → Dianteisoheptadecanoylphosphatidylglycerol + Phosphate + H+  (cytosol)

69. anteisopentadecanoyl-CDPdiacylglycerol:sn-glycerol-3-phosphate 3-phosphatidyltransferase (rxn10263_c0), EC 2.7.8.5
   Glycerol-3-phosphate + CDP-1,2-dianteisopentadecanoylglycerol ⇌ Dianteisopentadecanoylphosphatidylglycerophosphate + CMP  (cytosol)

70. anteisopentadecanoyl-Phosphatidylglycerophosphate phosphohydrolase (rxn10269_c0), EC 3.1.3.27
   H2O + Dianteisopentadecanoylphosphatidylglycerophosphate → Dianteisopentadecanoylphosphatidylglycerol + Phosphate + H+  (cytosol)

71. Lysophospholipase L1 (2-acylglycerophosphotidate, n-C18:0) (periplasm) (rxn08801_c0), EC 3.1.1.5
   1-octadecanoyl-sn-glycerol 3-phosphate + H2O ⇌ H+ + Glycerol-3-phosphate + ocdca  (cytosol)

72. Lysophospholipase L2 (2-acylglycerophosphotidate, n-C18:0) (rxn08822_c0), EC 3.1.1.5
   2-octadecanoyl-sn-glycerol 3-phosphate + H2O ⇌ ocdca + 2 H+ + Glycerol-3-phosphate  (cytosol)

73. Phosphatidylglycerol synthase (n-C16:0) (rxn09111_c0), EC 2.7.8.5
   CDP-1,2-dihexadecanoylglycerol + Glycerol-3-phosphate ⇌ Phosphatidylglycerophosphate dihexadecanoyl + CMP  (cytosol)

74. phosphatidylglycerol phosphate phosphatase (n-C16:0) (rxn09104_c0), EC 3.1.3.27
   H2O + Phosphatidylglycerophosphate dihexadecanoyl → Phosphatidylglycerol dihexadecanoyl + Phosphate + H+  (cytosol)

75. CDGPT_BS (rxn05268_c0)
   Glycerol-3-phosphate + 0.01 CDP-diacylglycerol → CMP + H+ + 0.01 Phosphatidylglycerophosphate  (cytosol)

76. Lysophospholipase L1 (2-acylglycerophosphotidate, n-C14:0) (periplasm) (rxn08797_c0), EC 3.1.1.5
   H2O + 1-tetradecanoyl-sn-glycerol 3-phosphate ⇌ H+ + Glycerol-3-phosphate + Myristic acid  (cytosol)

77. Phosphatidylglycerol synthase (n-C18:1) (rxn09114_c0), EC 2.7.8.5
   CDP-1,2-dioctadec-11-enoylglycerol + Glycerol-3-phosphate ⇌ Phosphatidylglycerophosphate dioctadec-11-enoyl + CMP  (cytosol)

78. isohexadecanoyl-CDPdiacylglycerol:sn-glycerol-3-phosphate 3-phosphatidyltransferase (rxn10264_c0), EC 2.7.8.5
   Glycerol-3-phosphate + CDP-1,2-diisohexadecanoylglycerol ⇌ Diisohexadecanoylphosphatidylglycerophosphate + CMP  (cytosol)

79. isohexadecanoyl-Phosphatidylglycerophosphate phosphohydrolase (rxn10270_c0), EC 3.1.3.27
   Diisohexadecanoylphosphatidylglycerophosphate + H2O → Diisohexadecanoylphosphatidylglycerol + Phosphate + H+  (cytosol)

80. isopentadecanoyl-CDPdiacylglycerol:sn-glycerol-3-phosphate 3-phosphatidyltransferase (rxn10262_c0), EC 2.7.8.5
   CDP-1,2-diisopentadecanoylglycerol + Glycerol-3-phosphate ⇌ Diisopentadecanoylphosphatidylglycerophosphate + CMP  (cytosol)

81. isopentadecanoyl-Phosphatidylglycerophosphate phosphohydrolase (rxn10268_c0), EC 3.1.3.27
   Diisopentadecanoylphosphatidylglycerophosphate + H2O → Diisopentadecanoylphosphatidylglycerol + Phosphate + H+  (cytosol)

82. Lysophospholipase L2 (2-acylglycerophosphotidate, n-C18:1) (rxn08823_c0), EC 3.1.1.5
   2-octadec-11-enoyl-sn-glycerol 3-phosphate + H2O ⇌ octadecenoate + 2 H+ + Glycerol-3-phosphate  (cytosol)

83. Phosphatidylglycerol synthase (n-C14:1) (rxn09110_c0), EC 2.7.8.5
   Glycerol-3-phosphate + CDP-1,2-ditetradec-7-enoylglycerol ⇌ CMP + Phosphatidylglycerophosphate ditetradec-7-enoyl  (cytosol)

84. phosphatidylglycerol phosphate phosphatase (n-C14:1) (rxn09103_c0), EC 3.1.3.27
   Phosphatidylglycerophosphate ditetradec-7-enoyl + H2O → Phosphatidylglycerol ditetradec-7-enoyl + Phosphate + H+  (cytosol)

85. Glycerophosphodiester phosphodiesterase (Glycerophosphoserine) (rxn08668_c0), EC 3.1.4.46
   Glycerophosphoserine + H2O ⇌ L-Serine + H+ + Glycerol-3-phosphate  (cytosol)

86. isotetradecanoyl-CDPdiacylglycerol-serine O-phosphatidyltransferase (rxn10228_c0), EC 2.7.8.8
   CDP-1,2-diisotetradecanoylglycerol + L-Serine → Diisotetradecanoylphosphatidylserine + CMP + 2 H+  (cytosol)

87. isotetradecanoyl-phosphatidylserine decarboxylase (rxn10234_c0), EC 4.1.1.65
   2 H+ + Diisotetradecanoylphosphatidylserine → Diisotetradecanoylphosphatidylethanolamine + CO2  (cytosol)

88. Phosphatidylserine syntase (n-C14:1) (rxn09207_c0), EC 2.7.8.8
   CDP-1,2-ditetradec-7-enoylglycerol + L-Serine → phosphatidylserine ditetradec-7-enoyl + CMP + 2 H+  (cytosol)

89. Phosphatidylserine decarboxylase (n-C14:1) (rxn09199_c0), EC 4.1.1.65
   phosphatidylserine ditetradec-7-enoyl + 2 H+ → phosphatidylethanolamine ditetradec-7-enoyl + CO2  (cytosol)

90. L-Serine hydro-lyase (adding homocysteine) (rxn00953_c0), EC 4.2.1.22
   Homocysteine + L-Serine ⇌ Cystathionine + H2O  (cytosol)

91. Phosphatidylserine syntase (n-C16:1) (rxn09209_c0), EC 2.7.8.8
   CDP-1,2-dihexadec-9-enoylglycerol + L-Serine → phosphatidylserine dihexadec-9-enoyl + CMP + 2 H+  (cytosol)

92. Phosphatidylserine decarboxylase (n-C16:1) (rxn09201_c0), EC 4.1.1.65
   phosphatidylserine dihexadec-9-enoyl + 2 H+ → phosphatidylethanolamine dihexadec-9enoyl + CO2  (cytosol)

93. Phosphatidylserine syntase (n-C14:0) (rxn09206_c0), EC 2.7.8.8
   CDP-1,2-ditetradecanoylglycerol + L-Serine → phosphatidylserine ditetradecanoyl + CMP + 2 H+  (cytosol)

94. Phosphatidylserine decarboxylase (n-C14:0) (rxn09198_c0), EC 4.1.1.65
   2 H+ + phosphatidylserine ditetradecanoyl → phosphatidylethanolamine ditetradecanoyl + CO2  (cytosol)

95. anteisopentadecanoyl-CDPdiacylglycerol-serine O-phosphatidyltransferase (rxn10230_c0), EC 2.7.8.8
   CDP-1,2-dianteisopentadecanoylglycerol + L-Serine → Dianteisopentadecanoylphosphatidylserine + CMP + 2 H+  (cytosol)

96. anteisopentadecanoyl-phosphatidylserine decarboxylase (rxn10236_c0), EC 4.1.1.65
   2 H+ + Dianteisopentadecanoylphosphatidylserine → Dianteisopentadecanoylphosphatidylethanolamine + CO2  (cytosol)

97. isopentadecanoyl-CDPdiacylglycerol-serine O-phosphatidyltransferase (rxn10229_c0), EC 2.7.8.8
   L-Serine + CDP-1,2-diisopentadecanoylglycerol → Diisopentadecanoylphosphatidylserine + CMP + 2 H+  (cytosol)

98. isopentadecanoyl-phosphatidylserine decarboxylase (rxn10235_c0), EC 4.1.1.65
   Diisopentadecanoylphosphatidylserine + 2 H+ → Diisopentadecanoylphosphatidylethanolamine + CO2  (cytosol)

99. anteisoheptadecanoyl-CDPdiacylglycerol-serine O-phosphatidyltransferase (rxn10227_c0), EC 2.7.8.8
   CDP-1,2-dianteisoheptadecanoylglycerol + L-Serine → Dianteisoheptadecanoylphosphatidylserine + CMP + 2 H+  (cytosol)

100. Phosphatidylserine syntase (n-C16:0) (rxn09208_c0), EC 2.7.8.8
   L-Serine + CDP-1,2-dihexadecanoylglycerol → CMP + 2 H+ + phosphatidylserine dihexadecanoyl  (cytosol)

101. Phosphatidylserine decarboxylase (n-C16:0) (rxn09200_c0), EC 4.1.1.65
   phosphatidylserine dihexadecanoyl + 2 H+ → CO2 + phosphatidylethanolamine dihexadecanoyl  (cytosol)

102. apolipoprotein N-acyltransferase (phosphatidylethanolamine, periplasm) (rxn08119_c0)
   applipoprotein + phosphatidylethanolamine dihexadecanoyl ⇌ Lipoprotein + H+ + 2-Acyl-sn-glycero-3-phosphoethanolamine (n-C16:0)  (cytosol)

103. Lysophospholipase L2 (2-acylglycerophosphoethanolamine, n-C16:0) (rxn08841_c0), EC 3.1.1.5
   2-Acyl-sn-glycero-3-phosphoethanolamine (n-C16:0) + H2O ⇌ Palmitate + H+ + Glycerophosphoethanolamine  (cytosol)

104. Lysophospholipase L1 (2-acylglycerophosphoglycerol, n-C16:0) (periplasm) (rxn08813_c0), EC 3.1.1.5
   1-Acyl-sn-glycero-3-phosphoglycerol hexadecanoyl + H2O ⇌ H+ + Palmitate + Glycerophosphoglycerol  (cytosol)

105. Lysophospholipase L2 (2-acylglycerophosphoglycerol, n-C16:0) (rxn08848_c0), EC 3.1.1.5
   2-Acyl-sn-glycero-3-phosphoglycerol hexadecanoyl + H2O ⇌ H+ + Palmitate + Glycerophosphoglycerol  (cytosol)

106. Lysophospholipase L2 (2-acylglycerophosphoglycerol, n-C12:0) (rxn08845_c0), EC 3.1.1.5
   2-Acyl-sn-glycero-3-phosphoglycerol dodecanoyl + H2O ⇌ ddca + Glycerophosphoglycerol + H+  (cytosol)

107. Lysophospholipase L1 (2-acylglycerophosphoglycerol, n-C12:0) (periplasm) (rxn08810_c0), EC 3.1.1.5
   1-Acyl-sn-glycero-3-phosphoglycerol dodecanoyl + H2O ⇌ H+ + ddca + Glycerophosphoglycerol  (cytosol)

108. Lysophospholipase L1 (2-acylglycerophosphoethanolamine, n-C12:0) (periplasm) (rxn08803_c0), EC 3.1.1.5
   1-Acyl-sn-glycero-3-phosphoethanolamine dodecanoyl + H2O ⇌ H+ + Glycerophosphoethanolamine + ddca  (cytosol)

109. Lysophospholipase L1 (2-acylglycerophosphoethanolamine, n-C14:0) (periplasm) (rxn08804_c0), EC 3.1.1.5
   1-Acyl-sn-glycero-3-phosphoethanolamine tetradecanoyl + H2O ⇌ H+ + Glycerophosphoethanolamine + Myristic acid  (cytosol)

110. Lysophospholipase L1 (2-acylglycerophosphoethanolamine, n-C14:1) (periplasm) (rxn08805_c0), EC 3.1.1.5
   1-Acyl-sn-glycero-3-phosphoethanolamine tetradec-7-enoyl + H2O ⇌ H+ + Glycerophosphoethanolamine + tetradecenoate  (cytosol)

111. Lysophospholipase L2 (2-acylglycerophosphoethanolamine, n-C18:0) (rxn08843_c0), EC 3.1.1.5
   2-Acyl-sn-glycero-3-phosphoethanolamine (n-C18:0) + H2O ⇌ H+ + Glycerophosphoethanolamine + ocdca  (cytosol)

112. Lysophospholipase L2 (2-acylglycerophosphoethanolamine, n-C14:0) (rxn08839_c0), EC 3.1.1.5
   2-Acyl-sn-glycero-3-phosphoethanolamine tetradecanoyl + H2O ⇌ Myristic acid + H+ + Glycerophosphoethanolamine  (cytosol)

113. Lysophospholipase L2 (2-acylglycerophosphoethanolamine, n-C16:1) (rxn08842_c0), EC 3.1.1.5
   2-Acyl-sn-glycero-3-phosphoethanolamine hexadec-9-enoyl + H2O ⇌ H+ + Glycerophosphoethanolamine + hexadecenoate  (cytosol)

114. Lysophospholipase L1 (2-acylglycerophosphoethanolamine, n-C16:1) (periplasm) (rxn08807_c0), EC 3.1.1.5
   1-Acyl-sn-glycero-3-phosphoethanolamine hexadec-9-enoyl + H2O ⇌ Glycerophosphoethanolamine + hexadecenoate + H+  (cytosol)

115. Lysophospholipase L2 (2-acylglycerophosphoethanolamine, n-C12:0) (rxn08838_c0), EC 3.1.1.5
   2-Acyl-sn-glycero-3-phosphoethanolamine dodecanoyl + H2O ⇌ H+ + Glycerophosphoethanolamine + ddca  (cytosol)

116. Lysophospholipase L1 (2-acylglycerophosphoethanolamine, n-C18:1) (periplasm) (rxn08809_c0), EC 3.1.1.5
   L-2-Lysophosphatidylethanolamine + H2O ⇌ H+ + Glycerophosphoethanolamine + octadecenoate  (cytosol)

117. Lysophospholipase L2 (2-acylglycerophosphoglycerol, n-C18:1) (rxn08851_c0), EC 3.1.1.5
   2-Acyl-sn-glycero-3-phosphoglycerol octadec-11-enoyl + H2O ⇌ H+ + Glycerophosphoglycerol + octadecenoate  (cytosol)

118. Lysophospholipase L2 (2-acylglycerophosphoglycerol, n-C18:0) (rxn08850_c0), EC 3.1.1.5
   2-Acyl-sn-glycero-3-phosphoglycerol octadecanoyl + H2O ⇌ H+ + ocdca + Glycerophosphoglycerol  (cytosol)

119. rxn11308 (rxn11308_c0)
   ocdca + ATP + 9 NAD + 9 CoA + 9 FAD ⇌ 9 NADH + PPi + AMP + 9 Acetyl-CoA + 9 H+ + 9 FADH2  (cytosol)

120. Fatty acid oxidation (octadecanoate:ubiquinone) (rxn13699_c0)
   8 H2O + ATP + 8 NAD + 9 CoA + ocdca + 8 Ubiquinone-8 ⇌ 8 NADH + PPi + AMP + 9 Acetyl-CoA + 9 H+ + 8 Ubiquinol-8  (cytosol)

121. 2-acyl-glycerophospho-glycerol acyltransferase (n-C18:0) (rxn07965_c0), EC 2.3.1.40
   ATP + ocdca + 2-Acyl-sn-glycero-3-phosphoglycerol octadecanoyl → PPi + AMP + H+ + Phosphatidylglycerol dioctadecanoyl  (cytosol)

122. stearoyl-cardiolipin synthase (rxn10336_c0)
   2 Phosphatidylglycerol dioctadecanoyl ⇌ Glycerol + Stearoylcardiolipin (B. subtilis)  (cytosol)

123. Lysophospholipase L1 (2-acylglycerophosphoglycerol, n-C18:0) (periplasm) (rxn08815_c0), EC 3.1.1.5
   1-Acyl-sn-glycero-3-phosphoglycerol octadecanoyl + H2O ⇌ H+ + ocdca + Glycerophosphoglycerol  (cytosol)

124. Lysophospholipase L1 (2-acylglycerophosphoglycerol, n-C14:1) (periplasm) (rxn08812_c0), EC 3.1.1.5
   1-Acyl-sn-glycero-3-phosphoglycerol tetradec-7-enoyl + H2O ⇌ H+ + Glycerophosphoglycerol + tetradecenoate  (cytosol)

125. Lysophospholipase L2 (2-acylglycerophosphoglycerol, n-C14:0) (rxn08846_c0), EC 3.1.1.5
   2-Acyl-sn-glycero-3-phosphoglycerol tetradecanoyl + H2O ⇌ H+ + Glycerophosphoglycerol + Myristic acid  (cytosol)

126. Lysophospholipase L1 (2-acylglycerophosphoglycerol, n-C14:0) (periplasm) (rxn08811_c0), EC 3.1.1.5
   1-Acyl-sn-glycero-3-phosphoglycerol tetradecanoyl + H2O ⇌ H+ + Glycerophosphoglycerol + Myristic acid  (cytosol)

127. acyl-[acyl-carrier-protein] synthetase  (n-C14:1) (rxn08015_c0), EC 6.2.1.20
   ATP + ACP + tetradecenoate → Tetradecenoyl-ACP + PPi + AMP + 2 H+  (cytosol)

128. fatty-acid--CoA ligase (octadecenoate) (rxn09448_c0)
   ATP + CoA + octadecenoate → Octadecenoyl-CoA + PPi + AMP  (cytosol)

129. Lysophospholipase L1 (2-acylglycerophosphotidate, n-C12:0) (periplasm) (rxn08796_c0), EC 3.1.1.5
   1-dodecanoyl-sn-glycerol 3-phosphate + H2O ⇌ H+ + Glycerol-3-phosphate + ddca  (cytosol)